Pathway: Sulfur metabolism - Nostoc sp. UHCC 0302
KEGG pathway nosz00920
Organism: Nostoc sp. UHCC 0302 (Prokaryotes > Bacteria > Cyanobacteriota > Nostoc)
The steps and any description are KEGG's general ones. This genome's genes are matched to them by orthology.
Only part of this genome's gene assignments is listed here.
Class: Metabolism > Energy metabolism

## Cysteine biosynthesis, serine => cysteine (module M00021, complete in this genome)
Step 1: L-Serine => O-Acetyl-L-serine. L-Serine + Acetyl-CoA <=> O-Acetyl-L-serine + CoA (R00586, EC 2.3.1.30). Catalysed by serine O-acetyltransferase: cysE (WKK05_00870), cysE (WKK05_21570), cysE (WKK05_35435).
Step 2: O-Acetyl-L-serine + Hydrogen sulfide => L-Cysteine. O-Acetyl-L-serine + Hydrogen sulfide <=> L-Cysteine + Acetate (R00897, EC 2.5.1.47). Catalysed by cysteine synthase: cysK (WKK05_21970).

## Assimilatory sulfate reduction, sulfate => H2S (module M00176, partly present)
Step 1: Sulfate <=> Adenylyl sulfate. ATP + Sulfate <=> Diphosphate + Adenylyl sulfate (R00529, EC 2.7.7.4). Catalysed by sulfate adenylyltransferase: sat (WKK05_27905).
Step 2: Adenylyl sulfate => 3'-Phosphoadenylyl sulfate. Reaction R00509.
Step 3: 3'-Phosphoadenylyl sulfate => Sulfite. Thioredoxin + 3'-Phosphoadenylyl sulfate <=> Thioredoxin disulfide + Sulfite + Adenosine 3',5'-bisphosphate (R02021, EC 1.8.4.8). Catalysed by phosphoadenosine phosphosulfate reductase: cysH (WKK05_09685).
Step 4: Sulfite <=> Hydrogen sulfide. Hydrogen sulfide + 6 Oxidized ferredoxin + 3 H2O <=> Sulfite + 6 Reduced ferredoxin + 6 H+ (R00859, EC 1.8.7.1). Catalysed by sulfite reductase (ferredoxin): sir (WKK05_27740).

## Further reactions
* Thiosulfate => Sulfite. Thiosulfate + Cyanide ion <=> Sulfite + Thiocyanate (R01931, EC 2.8.1.1). Catalysed by thiosulfate/3-mercaptopyruvate sulfurtransferase: WKK05_32385.
* Dimethyl sulfone => Methanesulfonic acid. Dimethyl sulfone + 2 Reduced FMN + 2 Oxygen <=> Methanesulfonic acid + Formaldehyde + 2 FMN + 2 H2O (R10203, EC 1.14.14.35). Catalysed by dimethylsulfone monooxygenase: sfnG (WKK05_26085).

## Other genes on the map
* cysT (WKK05_00950): sulfate/thiosulfate transport system permease protein [K02046]
* ssuC (WKK05_08175): sulfonate transport system permease protein [K15554]

## Modules complete in this genome
* Cysteine biosynthesis, serine => cysteine (M00021)
